One subsystem of OptFlux repository model iJO1366, a genome-scale metabolic model of Escherichia coli str. K-12 substr. MG1655: 9 reactions and 10 genes.

1. Glycolaldehyde dehydrogenase, EC 1.2.1.21
   Glycolaldehyde + H2O + NAD+ -> Glycolate + 2 H+ + NADH  (cytoplasm)
   Genes: aldA

2. Aminomethyltransferase, EC 2.1.2.10
   5-Formyltetrahydrofolate + H+ -> H2O + 5,10-Methenyltetrahydrofolate  (cytoplasm)
   Genes: fau

3. methenyltetrahydrofolate cyclohydrolase, EC 3.5.4.9
   H2O + 5,10-Methenyltetrahydrofolate <-> 10-Formyltetrahydrofolate + H+  (cytoplasm)
   Genes: folD

4. formyltetrahydrofolate deformylase, EC 3.5.1.10
   10-Formyltetrahydrofolate + H2O -> Formate + H+ + 5,6,7,8-Tetrahydrofolate  (cytoplasm)
   Genes: purU

5. formate-tetrahydrofolate ligase, EC 6.3.4.3
   ATP + Formate + 5,6,7,8-Tetrahydrofolate -> 10-Formyltetrahydrofolate + ADP + Phosphate  (cytoplasm)

6. Glycine Cleavage System, EC 1.4.4.2, 1.8.1.4, 2.1.2.10
   Glycine + NAD+ + 5,6,7,8-Tetrahydrofolate -> CO2 + 5,10-Methylenetetrahydrofolate + NADH + Ammonium  (cytoplasm)
   Genes: gcvH and gcvP and gcvT and lpd

7. methylenetetrahydrofolate dehydrogenase (NADP), EC 1.5.1.5
   5,10-Methylenetetrahydrofolate + NADP+ <-> 5,10-Methenyltetrahydrofolate + NADPH  (cytoplasm)
   Genes: folD

8. Tetrahydrofolate aminomethyltransferase, EC 2.1.2.10
   H2O + 5,10-Methenyltetrahydrofolate -> 5-Formyltetrahydrofolate + H+  (cytoplasm)
   Genes: glyA

9. 5,10-methylenetetrahydrofolate reductase (NADH), EC 1.5.1.20
   2 H+ + 5,10-Methylenetetrahydrofolate + NADH -> 5-Methyltetrahydrofolate + NAD+  (cytoplasm)
   Genes: metF

Genes: fau, purU, aldA, gcvH, gcvP, gcvT, lpd, folD, metF, glyA

Subsystem: Folate Metabolism